One subsystem of 455432.5 (emmamglass/ProbioticsAndWomensHealth), a genome-scale metabolic model of Nocardia terpenica: 8 reactions and 10 genes.
The model file names no subsystems; reactions are grouped by the subsystem or pathway that their identifiers have in BiGG, VMH, KEGG or MetaCyc, so a group may be only a fragment of its pathway.
The model names genes by KEGG entries, such as ntp:CRH09_28455. These are probably homologs, not this organism's own genes.

1. D-Chiro-Inositol:Nad+ Oxidoreductase, EC 1.1.1.18, 1.1.1.369
   (+)-chiro-inositol + NAD <=> (2R,3R,4S,5S,6R)-2,3,4,5,6-pentahydroxycyclohexanone + NADH + H+  (cytosol)
   Genes: ntp:CRH09_28455 or tts:Ththe16_2049

2. 3D-(3,5/4)-Trihydroxycyclohexane-1,2-Dione Acylhydrolase (Decyclizing), EC 3.7.1.-, 3.7.1.22
   5-Deoxy glucuronic acid + H+ => H2O + DKDI  (cytosol)
   Genes: ntp:CRH09_28405

3. scyllo-inositol:NADP+ oxidoreductase, EC 1.1.1.-, 1.1.1.371
   scyllo-Inositol + NADP <=> NADPH + H+ + 2-Inosose  (cytosol)
   Genes: ntp:CRH09_00650

4. 2,4,6/3,5-Pentahydroxycyclohexanone hydro-lyase, EC 4.2.1.44
   2-Inosose => DKDI + H2O  (cytosol)
   Genes: smq:SinmeB_5932 or ntp:CRH09_28440

5. 1D-myo-Inositol 1-phosphate phosphohydrolase, EC 3.1.3.25
   Inositol 1-phosphate + H2O => Phosphate + L-Inositol  (cytosol)
   Genes: ntp:CRH09_24510 or ntp:CRH09_13190

6. 1D-myo-Inositol 4-phosphate phosphohydrolase, EC 3.1.3.25
   Inositol 4-phosphate + H2O => Phosphate + L-Inositol  (cytosol)
   Genes: ntp:CRH09_24510 or ntp:CRH09_13190

7. ATP:5-dehydro-2-deoxy-D-gluconate 6-phosphotransferase, EC 2.7.1.92
   5-Dehydro-2-deoxy-D-gluconate + ATP <=> DKHP + ADP + H+  (cytosol)
   Genes: ntp:CRH09_28420

8. 5-Deoxy-Glucuranate Isomerase, EC 5.3.1.-
   5-Deoxy glucuronic acid <=> DKH  (cytosol)
   Genes: ntp:CRH09_28410

Subsystem: Inositol phosphate metabolism